One subsystem of 87883.148 (emmamglass/ProbioticsAndWomensHealth), a genome-scale metabolic model of Burkholderia multivorans: 17 reactions and 18 genes.
The model file names no subsystems; reactions are grouped by the subsystem or pathway that their identifiers have in BiGG, VMH, KEGG or MetaCyc, so a group may be only a fragment of its pathway.
The model names genes by KEGG entries, such as roa:Pd630_LPD03332. These are probably homologs, not this organism's own genes.

- Chorismate + L-Glutamine <=> ADC + L-Glutamate in the cytosol. Aminodeoxychorismate Synthase (EC 2.6.1.85), encoded by roa:Pd630_LPD03332 or bmul:NP80_787.
- Dihydropteroate + ATP + L-Glutamate => ADP + Phosphate + H+ + Dihydrofolate in the cytosol. 7,8-dihydrofolate synthetase (EC 6.3.2.12, 6.3.2.17), encoded by bmul:NP80_3950.
- ADC => Pyruvate + H+ + ABEE in the cytosol. Aminodeoxychorismate Lyase (EC 4.1.3.38), encoded by bmul:NP80_787.
- ABEE + 2-Amino-4-hydroxy-6-hydroxymethyl-7-8-dihydropteridinediphosphate => PPi + Dihydropteroate in the cytosol. (2-amino-4-hydroxy-7,8-dihydropteridin-6-yl)methyl-diphosphate:4-aminobenzoate 2-amino-4-hydroxydihydropteridine-6-methenyltransferase (EC 2.5.1.15), encoded by bmul:NP80_1384.
- ABEE + 6-hydroxymethyl dihydropterin <=> H2O + Dihydropteroate in the cytosol. 2-Amino-4-hydroxy-6-hydroxymethyl-7,8-dihydropteridine:4- (EC 2.5.1.15), encoded by bmul:NP80_1384.
- H2O + GTP => Formamidopyrimidine nucleoside triphosphate + H+ in the cytosol. Gtp 8,9-Hydrolase (EC 3.5.4.16), encoded by ruj:E5Z56_03445 or bmul:NP80_3848 or bmu:Bmul_5291.
- H2O + Formamidopyrimidine nucleoside triphosphate <=> 2,5-Diaminopyrimidine nucleoside triphosphate + Formate + H+ in the cytosol. Formamidopyrimidine Nucleoside Triphosphate Amidohydrolase (EC 3.5.4.16), encoded by ruj:E5Z56_03445 or bmul:NP80_3848 or bmu:Bmul_5291.
- 2,5-Diaminopyrimidine nucleoside triphosphate <=> 2,5-Diamino-6-(5'-triphosphoryl-3',4'-trihydroxy-2'-oxopentyl)- amino-4-oxopyrimidine in the cytosol. 2,5-Diaminopyrimidine Nucleoside Triphosphate Mutase (EC 3.5.4.16), encoded by ruj:E5Z56_03445 or bmul:NP80_3848 or bmu:Bmul_5291.
- 2,5-Diamino-6-(5'-triphosphoryl-3',4'-trihydroxy-2'-oxopentyl)- amino-4-oxopyrimidine => 7,8-Dihydroneopterin 3'-triphosphate + H2O in the cytosol. 2-Amino-4-Hydroxy-6-(Erythro-1,2,3-Trihydroxypropyl) Dihydropteridine Triphosphate Hydrolase (EC 3.5.4.16), encoded by ruj:E5Z56_03445 or bmul:NP80_3848 or bmu:Bmul_5291.
- 7,8-Dihydroneopterin 3'-triphosphate <=> 6-Pyruvoyltetrahydropterin + Triphosphate in the cytosol. 2-Amino-4-Hydroxy-6-(Erythro-1,2,3-Trihydroxypropyl) Dihydropteridine Triphosphate Lyase (EC 4.2.3.12), encoded by bmj:BMULJ_00117.
- H2O + 7,8-Dihydroneopterin 3'-triphosphate <=> 2-amino-4-oxo-3,4,5,6,7,8-hexahydropteridine-6-carboxylate + H+ + Acetaldehyde + Triphosphate in the cytosol. 7,8-Dihydroneopterin 3'-Triphosphate Acetaldehyde-Lyase (6-Carboxy-5,6,7,8-Tetrahydropterin And Triphosphate-Forming) (EC 4.1.2.50), encoded by bmj:BMULJ_00117.
- 3 H2O + 7,8-Dihydroneopterin 3'-triphosphate => Dihydroneopterin + 3 Phosphate + 2 H+ in the cytosol. 2-Amino-4-Hydroxy-6-(Erythro-1,2,3-Trihydroxypropyl) Dihydropteridine Triphosphate Phosphohydrolase (Alkaline Optimum) (EC 3.1.3.1), encoded by bac:BamMC406_4384 or llm:llmg_1854.
- Dihydroneopterin <=> Glycolaldehyde + 6-hydroxymethyl dihydropterin in the cytosol. Dihydroneopterin Aldolase (EC 4.1.2.25), encoded by bmul:NP80_5027 or bmj:BMULJ_00259.
- ATP + 6-hydroxymethyl dihydropterin <=> AMP + 2-Amino-4-hydroxy-6-hydroxymethyl-7-8-dihydropteridinediphosphate + 2 H+ in the cytosol. 2-amino-4-hydroxy-6-hydroxymethyldihydropteridine diphosphokinase (EC 2.7.6.3), encoded by bmul:NP80_790.
- H2O + 7,8-Dihydroneopterin 3'-triphosphate => Dihydroneopterin phosphate + PPi + H+ in the cytosol. Dihydroneopterin triphosphate pyrophosphatase (EC 3.6.1.-, 3.6.1.67), encoded by bmul:NP80_2858.
- H2O + GTP => 8-amino-2,12,12-trihydroxy-4,4a,5a,6,9,10,11,11a,12,12a-decahydro-[1,3,2]dioxaphosphinino[4',5':5,6]pyrano[3,2-g]pteridine 2-oxide + PPi + H+ in the cytosol. Molybdenum Cofactor Biosynthesis Protein 1 (EC 4.1.99.18), encoded by bmul:NP80_1212 or mmil:sm9_2180 or bmul:NP80_5462.
- 2-amino-4-oxo-4,7-dihydro-3H-pyrrolo[2,3-d]pyrimidine-5-carboxylate + ATP + NH3 => 7-Cyano-7-deazaguanine + H2O + ADP + Phosphate + H+ in the cytosol. 7-carboxy-7-carbaguanine:ammonia ligase (ADP-forming) (EC 6.3.4.20), encoded by bmj:BMULJ_00115.

Subsystem: Folate biosynthesis